Path2Models BMID000000141581: Nitrotoluene degradation
Organism: Methanothermobacter thermautotrophicus (strain ATCC 29096 / DSM 1053 / JCM 10044 / NBRC 100330 / Delta H)
1 reaction and 4 genes.
The model assigns no subsystems; reactions are grouped by the KEGG pathway of their KEGG reaction, so a group may be only a fragment of its pathway. Arrows are two-way because the pipeline did not curate directions.

reaction | equation | compartment | EC | gene rule | PMID
MNXR17778_i: R08034 | 2,4-Diamino-6-nitrotoluene ⇌ 2,4-Diamino-6-hydroxylaminotoluene | intracellular | 1.12.7.2, 1.12.99.6, 1.2.7.1, 1.2.7.4, 1.2.99.2, 2.1.1.245 | porB [MTH1738] or porA [MTH1739] or porC [MTH1740] or MTH_RS08325 [MTH1737] | -

Genes: porB, porA, porC, MTH_RS08325